Model Exported from COBRA Toolbox (emilpaulitz/PCM): Water-water cycle (part 17 of 57)
Organism: an organism or community that the file does not name
1323 reactions and 61 genes.

reaction | equation | compartment | EC | gene rule | PMID
photosystem II | 2 H2O, water [chloroplast] + 4 H+, proton [chloroplast] + 4 Photon [chloroplast] + 2 Plastoquinone-9 [chloroplast] + 0.00847227 prot_G00279 [chloroplast] + 0.0043989 prot_G00287 [chloroplast] + 0.00585607 prot_G00307 [chloroplast] + 0.00411388 prot_G00566 [chloroplast] + 0.00354605 prot_G00567 [chloroplast] + 0.00863284 prot_G00585 [chloroplast] + 0.00334461 prot_G00915 [chloroplast] + 0.00747528 prot_G01159 [chloroplast] + 0.0106272 prot_G01304 [chloroplast] + 0.00340117 prot_G01583 [chloroplast] + 0.0170967 prot_G01604 [chloroplast] + 0.0118793 prot_G01643 [chloroplast] + 0.0266649 prot_G01705 [chloroplast] + 0.0114665 prot_G01724 [chloroplast] + 0.00342562 prot_P56779 [chloroplast] + 0.00150243 prot_P56781 [chloroplast] + 0.0025454 prot_P56782 [chloroplast] + 0.00239724 prot_P56790 [chloroplast] + 0.00163125 prot_P60129 [chloroplast] + 0.00139477 prot_P61839 [chloroplast] + 0.00161446 prot_P62095 [chloroplast] + 0.00152104 prot_P62100 [chloroplast] + 0.00138054 prot_P62109 [chloroplast] + 0.00172321 prot_P62113 [chloroplast] → O2, oxygen [chloroplast] + 4 H+, proton [thylakoidLumen] + 2 Plastoquinol-9 [chloroplast] | several | 1.10.3.9 | ATTaz_0_CG10310 and ATTaz_0_CG10360 and ATTaz_0_CG10850 and ATTaz_0_CG11080 and ATTaz_0_CG11200 and ATTaz_0_1G42060 and ATTaz_0_1G59500 and ATTaz_0_1G70150 and ATTaz_0_2G13910 and ATTaz_0_2G29660 and ATTaz_0_2G29860 and ATTaz_0_3G30370 and ATTaz_0_4G14310 and ATTaz_0_5G64940 and AtCg00070 and AtCg00080 and AtCg00220 and AtCg00300 and AtCg00550 and AtCg00560 and AtCg00570 and AtCg00580 and AtCg00690 and AtCg00700 | -
photosystem II | 2 H2O, water [chloroplast] + 4 H+, proton [chloroplast] + 4 Photon [chloroplast] + 2 Plastoquinone-9 [chloroplast] + 0.00847227 prot_G00279 [chloroplast] + 0.0043989 prot_G00287 [chloroplast] + 0.00585607 prot_G00307 [chloroplast] + 0.00411388 prot_G00566 [chloroplast] + 0.00354605 prot_G00567 [chloroplast] + 0.00863284 prot_G00585 [chloroplast] + 0.00334461 prot_G00915 [chloroplast] + 0.00747528 prot_G01159 [chloroplast] + 0.0106272 prot_G01304 [chloroplast] + 0.0118793 prot_G01643 [chloroplast] + 0.00884852 prot_G01678 [chloroplast] + 0.00340117 prot_G01683 [chloroplast] + 0.0266649 prot_G01705 [chloroplast] + 0.0170967 prot_G01706 [chloroplast] + 0.00342562 prot_P56779 [chloroplast] + 0.00150243 prot_P56781 [chloroplast] + 0.0025454 prot_P56782 [chloroplast] + 0.00239724 prot_P56790 [chloroplast] + 0.00163125 prot_P60129 [chloroplast] + 0.00139477 prot_P61839 [chloroplast] + 0.00161446 prot_P62095 [chloroplast] + 0.00152104 prot_P62100 [chloroplast] + 0.00138054 prot_P62109 [chloroplast] + 0.00172321 prot_P62113 [chloroplast] → O2, oxygen [chloroplast] + 4 H+, proton [thylakoidLumen] + 2 Plastoquinol-9 [chloroplast] | several | 1.10.3.9 | ATTaz_0_CG10250 and ATTaz_0_CG10360 and ATTaz_0_CG10990 and ATTaz_0_CG11000 and ATTaz_0_CG11200 and ATTaz_0_1G42060 and ATTaz_0_1G59500 and ATTaz_0_1G70150 and ATTaz_0_2G13910 and ATTaz_0_2G29660 and ATTaz_0_2G29860 and ATTaz_0_3G30370 and ATTaz_0_4G14310 and ATTaz_0_5G64940 and AtCg00070 and AtCg00080 and AtCg00220 and AtCg00300 and AtCg00550 and AtCg00560 and AtCg00570 and AtCg00580 and AtCg00690 and AtCg00700 | -
photosystem II | 2 H2O, water [chloroplast] + 4 H+, proton [chloroplast] + 4 Photon [chloroplast] + 2 Plastoquinone-9 [chloroplast] + 0.00847227 prot_G00279 [chloroplast] + 0.0043989 prot_G00287 [chloroplast] + 0.00585607 prot_G00307 [chloroplast] + 0.00411388 prot_G00566 [chloroplast] + 0.00354605 prot_G00567 [chloroplast] + 0.00863284 prot_G00585 [chloroplast] + 0.00334461 prot_G00915 [chloroplast] + 0.00747528 prot_G01159 [chloroplast] + 0.0106272 prot_G01304 [chloroplast] + 0.00340117 prot_G01583 [chloroplast] + 0.0170967 prot_G01604 [chloroplast] + 0.0118793 prot_G01643 [chloroplast] + 0.00884852 prot_G01678 [chloroplast] + 0.0266649 prot_G01705 [chloroplast] + 0.00342562 prot_P56779 [chloroplast] + 0.00150243 prot_P56781 [chloroplast] + 0.0025454 prot_P56782 [chloroplast] + 0.00239724 prot_P56790 [chloroplast] + 0.00163125 prot_P60129 [chloroplast] + 0.00139477 prot_P61839 [chloroplast] + 0.00161446 prot_P62095 [chloroplast] + 0.00152104 prot_P62100 [chloroplast] + 0.00138054 prot_P62109 [chloroplast] + 0.00172321 prot_P62113 [chloroplast] → O2, oxygen [chloroplast] + 4 H+, proton [thylakoidLumen] + 2 Plastoquinol-9 [chloroplast] | several | 1.10.3.9 | ATTaz_0_CG10250 and ATTaz_0_CG10360 and ATTaz_0_CG10850 and ATTaz_0_CG11080 and ATTaz_0_CG11200 and ATTaz_0_1G42060 and ATTaz_0_1G59500 and ATTaz_0_1G70150 and ATTaz_0_2G13910 and ATTaz_0_2G29660 and ATTaz_0_2G29860 and ATTaz_0_3G30370 and ATTaz_0_4G14310 and ATTaz_0_5G64940 and AtCg00070 and AtCg00080 and AtCg00220 and AtCg00300 and AtCg00550 and AtCg00560 and AtCg00570 and AtCg00580 and AtCg00690 and AtCg00700 | -
photosystem II | 2 H2O, water [chloroplast] + 4 H+, proton [chloroplast] + 4 Photon [chloroplast] + 2 Plastoquinone-9 [chloroplast] + 0.00847227 prot_G00279 [chloroplast] + 0.0043989 prot_G00287 [chloroplast] + 0.00585607 prot_G00307 [chloroplast] + 0.00411388 prot_G00566 [chloroplast] + 0.00354605 prot_G00567 [chloroplast] + 0.00863284 prot_G00585 [chloroplast] + 0.00334461 prot_G00915 [chloroplast] + 0.00747528 prot_G01159 [chloroplast] + 0.0106272 prot_G01304 [chloroplast] + 0.0118793 prot_G01643 [chloroplast] + 0.00340117 prot_G01676 [chloroplast] + 0.0266649 prot_G01705 [chloroplast] + 0.0170967 prot_G01706 [chloroplast] + 0.0114665 prot_G01724 [chloroplast] + 0.00342562 prot_P56779 [chloroplast] + 0.00150243 prot_P56781 [chloroplast] + 0.0025454 prot_P56782 [chloroplast] + 0.00239724 prot_P56790 [chloroplast] + 0.00163125 prot_P60129 [chloroplast] + 0.00139477 prot_P61839 [chloroplast] + 0.00161446 prot_P62095 [chloroplast] + 0.00152104 prot_P62100 [chloroplast] + 0.00138054 prot_P62109 [chloroplast] + 0.00172321 prot_P62113 [chloroplast] → O2, oxygen [chloroplast] + 4 H+, proton [thylakoidLumen] + 2 Plastoquinol-9 [chloroplast] | several | 1.10.3.9 | ATTaz_0_CG10310 and ATTaz_0_CG10360 and ATTaz_0_CG10860 and ATTaz_0_CG10990 and ATTaz_0_CG11200 and ATTaz_0_1G42060 and ATTaz_0_1G59500 and ATTaz_0_1G70150 and ATTaz_0_2G13910 and ATTaz_0_2G29660 and ATTaz_0_2G29860 and ATTaz_0_3G30370 and ATTaz_0_4G14310 and ATTaz_0_5G64940 and AtCg00070 and AtCg00080 and AtCg00220 and AtCg00300 and AtCg00550 and AtCg00560 and AtCg00570 and AtCg00580 and AtCg00690 and AtCg00700 | -
photosystem II | 2 H2O, water [chloroplast] + 4 H+, proton [chloroplast] + 4 Photon [chloroplast] + 2 Plastoquinone-9 [chloroplast] + 0.00847227 prot_G00279 [chloroplast] + 0.0043989 prot_G00287 [chloroplast] + 0.00585607 prot_G00307 [chloroplast] + 0.00411388 prot_G00566 [chloroplast] + 0.00354605 prot_G00567 [chloroplast] + 0.00863284 prot_G00585 [chloroplast] + 0.00334461 prot_G00915 [chloroplast] + 0.00747528 prot_G01159 [chloroplast] + 0.0106272 prot_G01304 [chloroplast] + 0.0170967 prot_G01604 [chloroplast] + 0.0118793 prot_G01643 [chloroplast] + 0.00340117 prot_G01683 [chloroplast] + 0.0266649 prot_G01705 [chloroplast] + 0.0114665 prot_G01724 [chloroplast] + 0.00342562 prot_P56779 [chloroplast] + 0.00150243 prot_P56781 [chloroplast] + 0.0025454 prot_P56782 [chloroplast] + 0.00239724 prot_P56790 [chloroplast] + 0.00163125 prot_P60129 [chloroplast] + 0.00139477 prot_P61839 [chloroplast] + 0.00161446 prot_P62095 [chloroplast] + 0.00152104 prot_P62100 [chloroplast] + 0.00138054 prot_P62109 [chloroplast] + 0.00172321 prot_P62113 [chloroplast] → O2, oxygen [chloroplast] + 4 H+, proton [thylakoidLumen] + 2 Plastoquinol-9 [chloroplast] | several | 1.10.3.9 | ATTaz_0_CG10310 and ATTaz_0_CG10360 and ATTaz_0_CG10850 and ATTaz_0_CG11000 and ATTaz_0_CG11200 and ATTaz_0_1G42060 and ATTaz_0_1G59500 and ATTaz_0_1G70150 and ATTaz_0_2G13910 and ATTaz_0_2G29660 and ATTaz_0_2G29860 and ATTaz_0_3G30370 and ATTaz_0_4G14310 and ATTaz_0_5G64940 and AtCg00070 and AtCg00080 and AtCg00220 and AtCg00300 and AtCg00550 and AtCg00560 and AtCg00570 and AtCg00580 and AtCg00690 and AtCg00700 | -
photosystem II | 2 H2O, water [chloroplast] + 4 H+, proton [chloroplast] + 4 Photon [chloroplast] + 2 Plastoquinone-9 [chloroplast] + 0.00847227 prot_G00279 [chloroplast] + 0.0043989 prot_G00287 [chloroplast] + 0.00585607 prot_G00307 [chloroplast] + 0.00411388 prot_G00566 [chloroplast] + 0.00354605 prot_G00567 [chloroplast] + 0.00863284 prot_G00585 [chloroplast] + 0.00334461 prot_G00915 [chloroplast] + 0.00747528 prot_G01159 [chloroplast] + 0.0106272 prot_G01304 [chloroplast] + 0.0118793 prot_G01643 [chloroplast] + 0.00340117 prot_G01676 [chloroplast] + 0.00884852 prot_G01678 [chloroplast] + 0.0266649 prot_G01705 [chloroplast] + 0.0170967 prot_G01706 [chloroplast] + 0.00342562 prot_P56779 [chloroplast] + 0.00150243 prot_P56781 [chloroplast] + 0.0025454 prot_P56782 [chloroplast] + 0.00239724 prot_P56790 [chloroplast] + 0.00163125 prot_P60129 [chloroplast] + 0.00139477 prot_P61839 [chloroplast] + 0.00161446 prot_P62095 [chloroplast] + 0.00152104 prot_P62100 [chloroplast] + 0.00138054 prot_P62109 [chloroplast] + 0.00172321 prot_P62113 [chloroplast] → O2, oxygen [chloroplast] + 4 H+, proton [thylakoidLumen] + 2 Plastoquinol-9 [chloroplast] | several | 1.10.3.9 | ATTaz_0_CG10250 and ATTaz_0_CG10360 and ATTaz_0_CG10860 and ATTaz_0_CG10990 and ATTaz_0_CG11200 and ATTaz_0_1G42060 and ATTaz_0_1G59500 and ATTaz_0_1G70150 and ATTaz_0_2G13910 and ATTaz_0_2G29660 and ATTaz_0_2G29860 and ATTaz_0_3G30370 and ATTaz_0_4G14310 and ATTaz_0_5G64940 and AtCg00070 and AtCg00080 and AtCg00220 and AtCg00300 and AtCg00550 and AtCg00560 and AtCg00570 and AtCg00580 and AtCg00690 and AtCg00700 | -
photosystem II | 2 H2O, water [chloroplast] + 4 H+, proton [chloroplast] + 4 Photon [chloroplast] + 2 Plastoquinone-9 [chloroplast] + 0.00847227 prot_G00279 [chloroplast] + 0.0043989 prot_G00287 [chloroplast] + 0.00585607 prot_G00307 [chloroplast] + 0.00411388 prot_G00566 [chloroplast] + 0.00354605 prot_G00567 [chloroplast] + 0.00863284 prot_G00585 [chloroplast] + 0.00334461 prot_G00915 [chloroplast] + 0.00747528 prot_G01159 [chloroplast] + 0.0106272 prot_G01304 [chloroplast] + 0.0170967 prot_G01604 [chloroplast] + 0.0118793 prot_G01643 [chloroplast] + 0.00884852 prot_G01678 [chloroplast] + 0.00340117 prot_G01683 [chloroplast] + 0.0266649 prot_G01705 [chloroplast] + 0.00342562 prot_P56779 [chloroplast] + 0.00150243 prot_P56781 [chloroplast] + 0.0025454 prot_P56782 [chloroplast] + 0.00239724 prot_P56790 [chloroplast] + 0.00163125 prot_P60129 [chloroplast] + 0.00139477 prot_P61839 [chloroplast] + 0.00161446 prot_P62095 [chloroplast] + 0.00152104 prot_P62100 [chloroplast] + 0.00138054 prot_P62109 [chloroplast] + 0.00172321 prot_P62113 [chloroplast] → O2, oxygen [chloroplast] + 4 H+, proton [thylakoidLumen] + 2 Plastoquinol-9 [chloroplast] | several | 1.10.3.9 | ATTaz_0_CG10250 and ATTaz_0_CG10360 and ATTaz_0_CG10850 and ATTaz_0_CG11000 and ATTaz_0_CG11200 and ATTaz_0_1G42060 and ATTaz_0_1G59500 and ATTaz_0_1G70150 and ATTaz_0_2G13910 and ATTaz_0_2G29660 and ATTaz_0_2G29860 and ATTaz_0_3G30370 and ATTaz_0_4G14310 and ATTaz_0_5G64940 and AtCg00070 and AtCg00080 and AtCg00220 and AtCg00300 and AtCg00550 and AtCg00560 and AtCg00570 and AtCg00580 and AtCg00690 and AtCg00700 | -
photosystem II | 2 H2O, water [chloroplast] + 4 H+, proton [chloroplast] + 4 Photon [chloroplast] + 2 Plastoquinone-9 [chloroplast] + 0.00847227 prot_G00279 [chloroplast] + 0.0043989 prot_G00287 [chloroplast] + 0.00585607 prot_G00307 [chloroplast] + 0.00411388 prot_G00566 [chloroplast] + 0.00354605 prot_G00567 [chloroplast] + 0.00863284 prot_G00585 [chloroplast] + 0.00334461 prot_G00915 [chloroplast] + 0.00721216 prot_G01119 [chloroplast] + 0.0106272 prot_G01304 [chloroplast] + 0.00340117 prot_G01626 [chloroplast] + 0.0118793 prot_G01643 [chloroplast] + 0.00884852 prot_G01678 [chloroplast] + 0.0266649 prot_G01705 [chloroplast] + 0.0170967 prot_G01706 [chloroplast] + 0.00342562 prot_P56779 [chloroplast] + 0.00150243 prot_P56781 [chloroplast] + 0.0025454 prot_P56782 [chloroplast] + 0.00239724 prot_P56790 [chloroplast] + 0.00163125 prot_P60129 [chloroplast] + 0.00139477 prot_P61839 [chloroplast] + 0.00161446 prot_P62095 [chloroplast] + 0.00152104 prot_P62100 [chloroplast] + 0.00138054 prot_P62109 [chloroplast] + 0.00172321 prot_P62113 [chloroplast] → O2, oxygen [chloroplast] + 4 H+, proton [thylakoidLumen] + 2 Plastoquinol-9 [chloroplast] | several | 1.10.3.9 | ATTaz_0_CG10250 and ATTaz_0_CG10360 and ATTaz_0_CG10710 and ATTaz_0_CG10990 and ATTaz_0_CG11200 and ATTaz_0_1G42060 and ATTaz_0_1G59500 and ATTaz_0_1G70150 and ATTaz_0_2G13910 and ATTaz_0_2G29660 and ATTaz_0_2G29860 and ATTaz_0_3G30370 and ATTaz_0_4G28460 and ATTaz_0_5G64940 and AtCg00070 and AtCg00080 and AtCg00220 and AtCg00300 and AtCg00550 and AtCg00560 and AtCg00570 and AtCg00580 and AtCg00690 and AtCg00700 | -
photosystem II | 2 H2O, water [chloroplast] + 4 H+, proton [chloroplast] + 4 Photon [chloroplast] + 2 Plastoquinone-9 [chloroplast] + 0.00847227 prot_G00279 [chloroplast] + 0.0043989 prot_G00287 [chloroplast] + 0.00585607 prot_G00307 [chloroplast] + 0.00411388 prot_G00566 [chloroplast] + 0.00354605 prot_G00567 [chloroplast] + 0.00863284 prot_G00585 [chloroplast] + 0.00334461 prot_G00915 [chloroplast] + 0.00747528 prot_G01159 [chloroplast] + 0.0106272 prot_G01304 [chloroplast] + 0.00340117 prot_G01583 [chloroplast] + 0.0170967 prot_G01589 [chloroplast] + 0.0118793 prot_G01643 [chloroplast] + 0.0266649 prot_G01705 [chloroplast] + 0.0114665 prot_G01724 [chloroplast] + 0.00342562 prot_P56779 [chloroplast] + 0.00150243 prot_P56781 [chloroplast] + 0.0025454 prot_P56782 [chloroplast] + 0.00239724 prot_P56790 [chloroplast] + 0.00163125 prot_P60129 [chloroplast] + 0.00139477 prot_P61839 [chloroplast] + 0.00161446 prot_P62095 [chloroplast] + 0.00152104 prot_P62100 [chloroplast] + 0.00138054 prot_P62109 [chloroplast] + 0.00172321 prot_P62113 [chloroplast] → O2, oxygen [chloroplast] + 4 H+, proton [thylakoidLumen] + 2 Plastoquinol-9 [chloroplast] | several | 1.10.3.9 | ATTaz_0_CG10310 and ATTaz_0_CG10360 and ATTaz_0_CG10700 and ATTaz_0_CG11080 and ATTaz_0_CG11200 and ATTaz_0_1G42060 and ATTaz_0_1G59500 and ATTaz_0_1G70150 and ATTaz_0_2G13910 and ATTaz_0_2G29660 and ATTaz_0_2G29860 and ATTaz_0_3G30370 and ATTaz_0_4G14310 and ATTaz_0_5G64940 and AtCg00070 and AtCg00080 and AtCg00220 and AtCg00300 and AtCg00550 and AtCg00560 and AtCg00570 and AtCg00580 and AtCg00690 and AtCg00700 | -
photosystem II | 2 H2O, water [chloroplast] + 4 H+, proton [chloroplast] + 4 Photon [chloroplast] + 2 Plastoquinone-9 [chloroplast] + 0.00847227 prot_G00279 [chloroplast] + 0.0043989 prot_G00287 [chloroplast] + 0.00585607 prot_G00307 [chloroplast] + 0.00411388 prot_G00566 [chloroplast] + 0.00354605 prot_G00567 [chloroplast] + 0.00863284 prot_G00585 [chloroplast] + 0.00334461 prot_G00915 [chloroplast] + 0.00747528 prot_G01159 [chloroplast] + 0.0106272 prot_G01304 [chloroplast] + 0.00340117 prot_G01583 [chloroplast] + 0.0170967 prot_G01589 [chloroplast] + 0.0118793 prot_G01643 [chloroplast] + 0.00884852 prot_G01678 [chloroplast] + 0.0266649 prot_G01705 [chloroplast] + 0.00342562 prot_P56779 [chloroplast] + 0.00150243 prot_P56781 [chloroplast] + 0.0025454 prot_P56782 [chloroplast] + 0.00239724 prot_P56790 [chloroplast] + 0.00163125 prot_P60129 [chloroplast] + 0.00139477 prot_P61839 [chloroplast] + 0.00161446 prot_P62095 [chloroplast] + 0.00152104 prot_P62100 [chloroplast] + 0.00138054 prot_P62109 [chloroplast] + 0.00172321 prot_P62113 [chloroplast] → O2, oxygen [chloroplast] + 4 H+, proton [thylakoidLumen] + 2 Plastoquinol-9 [chloroplast] | several | 1.10.3.9 | ATTaz_0_CG10250 and ATTaz_0_CG10360 and ATTaz_0_CG10700 and ATTaz_0_CG11080 and ATTaz_0_CG11200 and ATTaz_0_1G42060 and ATTaz_0_1G59500 and ATTaz_0_1G70150 and ATTaz_0_2G13910 and ATTaz_0_2G29660 and ATTaz_0_2G29860 and ATTaz_0_3G30370 and ATTaz_0_4G14310 and ATTaz_0_5G64940 and AtCg00070 and AtCg00080 and AtCg00220 and AtCg00300 and AtCg00550 and AtCg00560 and AtCg00570 and AtCg00580 and AtCg00690 and AtCg00700 | -
photosystem II | 2 H2O, water [chloroplast] + 4 H+, proton [chloroplast] + 4 Photon [chloroplast] + 2 Plastoquinone-9 [chloroplast] + 0.00847227 prot_G00279 [chloroplast] + 0.0043989 prot_G00287 [chloroplast] + 0.00585607 prot_G00307 [chloroplast] + 0.00411388 prot_G00566 [chloroplast] + 0.00354605 prot_G00567 [chloroplast] + 0.00863284 prot_G00585 [chloroplast] + 0.00334461 prot_G00915 [chloroplast] + 0.00747528 prot_G01159 [chloroplast] + 0.0106272 prot_G01304 [chloroplast] + 0.0170967 prot_G01604 [chloroplast] + 0.0118793 prot_G01643 [chloroplast] + 0.00340117 prot_G01676 [chloroplast] + 0.0266649 prot_G01705 [chloroplast] + 0.0114665 prot_G01724 [chloroplast] + 0.00342562 prot_P56779 [chloroplast] + 0.00150243 prot_P56781 [chloroplast] + 0.0025454 prot_P56782 [chloroplast] + 0.00239724 prot_P56790 [chloroplast] + 0.00163125 prot_P60129 [chloroplast] + 0.00139477 prot_P61839 [chloroplast] + 0.00161446 prot_P62095 [chloroplast] + 0.00152104 prot_P62100 [chloroplast] + 0.00138054 prot_P62109 [chloroplast] + 0.00172321 prot_P62113 [chloroplast] → O2, oxygen [chloroplast] + 4 H+, proton [thylakoidLumen] + 2 Plastoquinol-9 [chloroplast] | several | 1.10.3.9 | ATTaz_0_CG10310 and ATTaz_0_CG10360 and ATTaz_0_CG10850 and ATTaz_0_CG10860 and ATTaz_0_CG11200 and ATTaz_0_1G42060 and ATTaz_0_1G59500 and ATTaz_0_1G70150 and ATTaz_0_2G13910 and ATTaz_0_2G29660 and ATTaz_0_2G29860 and ATTaz_0_3G30370 and ATTaz_0_4G14310 and ATTaz_0_5G64940 and AtCg00070 and AtCg00080 and AtCg00220 and AtCg00300 and AtCg00550 and AtCg00560 and AtCg00570 and AtCg00580 and AtCg00690 and AtCg00700 | -
photosystem II | 2 H2O, water [chloroplast] + 4 H+, proton [chloroplast] + 4 Photon [chloroplast] + 2 Plastoquinone-9 [chloroplast] + 0.00847227 prot_G00279 [chloroplast] + 0.0043989 prot_G00287 [chloroplast] + 0.00585607 prot_G00307 [chloroplast] + 0.00411388 prot_G00566 [chloroplast] + 0.00354605 prot_G00567 [chloroplast] + 0.00863284 prot_G00585 [chloroplast] + 0.00334461 prot_G00915 [chloroplast] + 0.00747528 prot_G01159 [chloroplast] + 0.0106272 prot_G01304 [chloroplast] + 0.00340117 prot_G01626 [chloroplast] + 0.0118793 prot_G01643 [chloroplast] + 0.0266649 prot_G01705 [chloroplast] + 0.0170967 prot_G01706 [chloroplast] + 0.0114665 prot_G01724 [chloroplast] + 0.00342562 prot_P56779 [chloroplast] + 0.00150243 prot_P56781 [chloroplast] + 0.0025454 prot_P56782 [chloroplast] + 0.00239724 prot_P56790 [chloroplast] + 0.00163125 prot_P60129 [chloroplast] + 0.00139477 prot_P61839 [chloroplast] + 0.00161446 prot_P62095 [chloroplast] + 0.00152104 prot_P62100 [chloroplast] + 0.00138054 prot_P62109 [chloroplast] + 0.00172321 prot_P62113 [chloroplast] → O2, oxygen [chloroplast] + 4 H+, proton [thylakoidLumen] + 2 Plastoquinol-9 [chloroplast] | several | 1.10.3.9 | ATTaz_0_CG10310 and ATTaz_0_CG10360 and ATTaz_0_CG10710 and ATTaz_0_CG10990 and ATTaz_0_CG11200 and ATTaz_0_1G42060 and ATTaz_0_1G59500 and ATTaz_0_1G70150 and ATTaz_0_2G13910 and ATTaz_0_2G29660 and ATTaz_0_2G29860 and ATTaz_0_3G30370 and ATTaz_0_4G14310 and ATTaz_0_5G64940 and AtCg00070 and AtCg00080 and AtCg00220 and AtCg00300 and AtCg00550 and AtCg00560 and AtCg00570 and AtCg00580 and AtCg00690 and AtCg00700 | -
photosystem II | 2 H2O, water [chloroplast] + 4 H+, proton [chloroplast] + 4 Photon [chloroplast] + 2 Plastoquinone-9 [chloroplast] + 0.00847227 prot_G00279 [chloroplast] + 0.0043989 prot_G00287 [chloroplast] + 0.00585607 prot_G00307 [chloroplast] + 0.00411388 prot_G00566 [chloroplast] + 0.00354605 prot_G00567 [chloroplast] + 0.00863284 prot_G00585 [chloroplast] + 0.00334461 prot_G00915 [chloroplast] + 0.00747528 prot_G01159 [chloroplast] + 0.0106272 prot_G01304 [chloroplast] + 0.0170967 prot_G01589 [chloroplast] + 0.0118793 prot_G01643 [chloroplast] + 0.00340117 prot_G01683 [chloroplast] + 0.0266649 prot_G01705 [chloroplast] + 0.0114665 prot_G01724 [chloroplast] + 0.00342562 prot_P56779 [chloroplast] + 0.00150243 prot_P56781 [chloroplast] + 0.0025454 prot_P56782 [chloroplast] + 0.00239724 prot_P56790 [chloroplast] + 0.00163125 prot_P60129 [chloroplast] + 0.00139477 prot_P61839 [chloroplast] + 0.00161446 prot_P62095 [chloroplast] + 0.00152104 prot_P62100 [chloroplast] + 0.00138054 prot_P62109 [chloroplast] + 0.00172321 prot_P62113 [chloroplast] → O2, oxygen [chloroplast] + 4 H+, proton [thylakoidLumen] + 2 Plastoquinol-9 [chloroplast] | several | 1.10.3.9 | ATTaz_0_CG10310 and ATTaz_0_CG10360 and ATTaz_0_CG10700 and ATTaz_0_CG11000 and ATTaz_0_CG11200 and ATTaz_0_1G42060 and ATTaz_0_1G59500 and ATTaz_0_1G70150 and ATTaz_0_2G13910 and ATTaz_0_2G29660 and ATTaz_0_2G29860 and ATTaz_0_3G30370 and ATTaz_0_4G14310 and ATTaz_0_5G64940 and AtCg00070 and AtCg00080 and AtCg00220 and AtCg00300 and AtCg00550 and AtCg00560 and AtCg00570 and AtCg00580 and AtCg00690 and AtCg00700 | -
photosystem II | 2 H2O, water [chloroplast] + 4 H+, proton [chloroplast] + 4 Photon [chloroplast] + 2 Plastoquinone-9 [chloroplast] + 0.00847227 prot_G00279 [chloroplast] + 0.0043989 prot_G00287 [chloroplast] + 0.00585607 prot_G00307 [chloroplast] + 0.00411388 prot_G00566 [chloroplast] + 0.00354605 prot_G00567 [chloroplast] + 0.00863284 prot_G00585 [chloroplast] + 0.00334461 prot_G00915 [chloroplast] + 0.00747528 prot_G01159 [chloroplast] + 0.0106272 prot_G01304 [chloroplast] + 0.0170967 prot_G01604 [chloroplast] + 0.0118793 prot_G01643 [chloroplast] + 0.00340117 prot_G01676 [chloroplast] + 0.00884852 prot_G01678 [chloroplast] + 0.0266649 prot_G01705 [chloroplast] + 0.00342562 prot_P56779 [chloroplast] + 0.00150243 prot_P56781 [chloroplast] + 0.0025454 prot_P56782 [chloroplast] + 0.00239724 prot_P56790 [chloroplast] + 0.00163125 prot_P60129 [chloroplast] + 0.00139477 prot_P61839 [chloroplast] + 0.00161446 prot_P62095 [chloroplast] + 0.00152104 prot_P62100 [chloroplast] + 0.00138054 prot_P62109 [chloroplast] + 0.00172321 prot_P62113 [chloroplast] → O2, oxygen [chloroplast] + 4 H+, proton [thylakoidLumen] + 2 Plastoquinol-9 [chloroplast] | several | 1.10.3.9 | ATTaz_0_CG10250 and ATTaz_0_CG10360 and ATTaz_0_CG10850 and ATTaz_0_CG10860 and ATTaz_0_CG11200 and ATTaz_0_1G42060 and ATTaz_0_1G59500 and ATTaz_0_1G70150 and ATTaz_0_2G13910 and ATTaz_0_2G29660 and ATTaz_0_2G29860 and ATTaz_0_3G30370 and ATTaz_0_4G14310 and ATTaz_0_5G64940 and AtCg00070 and AtCg00080 and AtCg00220 and AtCg00300 and AtCg00550 and AtCg00560 and AtCg00570 and AtCg00580 and AtCg00690 and AtCg00700 | -
photosystem II | 2 H2O, water [chloroplast] + 4 H+, proton [chloroplast] + 4 Photon [chloroplast] + 2 Plastoquinone-9 [chloroplast] + 0.00847227 prot_G00279 [chloroplast] + 0.0043989 prot_G00287 [chloroplast] + 0.00585607 prot_G00307 [chloroplast] + 0.00411388 prot_G00566 [chloroplast] + 0.00354605 prot_G00567 [chloroplast] + 0.00863284 prot_G00585 [chloroplast] + 0.00334461 prot_G00915 [chloroplast] + 0.00747528 prot_G01159 [chloroplast] + 0.0106272 prot_G01304 [chloroplast] + 0.00340117 prot_G01583 [chloroplast] + 0.0170967 prot_G01597 [chloroplast] + 0.0118793 prot_G01643 [chloroplast] + 0.0266649 prot_G01705 [chloroplast] + 0.0114665 prot_G01724 [chloroplast] + 0.00342562 prot_P56779 [chloroplast] + 0.00150243 prot_P56781 [chloroplast] + 0.0025454 prot_P56782 [chloroplast] + 0.00239724 prot_P56790 [chloroplast] + 0.00163125 prot_P60129 [chloroplast] + 0.00139477 prot_P61839 [chloroplast] + 0.00161446 prot_P62095 [chloroplast] + 0.00152104 prot_P62100 [chloroplast] + 0.00138054 prot_P62109 [chloroplast] + 0.00172321 prot_P62113 [chloroplast] → O2, oxygen [chloroplast] + 4 H+, proton [thylakoidLumen] + 2 Plastoquinol-9 [chloroplast] | several | 1.10.3.9 | ATTaz_0_CG10310 and ATTaz_0_CG10360 and ATTaz_0_CG10560 and ATTaz_0_CG11080 and ATTaz_0_CG11200 and ATTaz_0_1G42060 and ATTaz_0_1G59500 and ATTaz_0_1G70150 and ATTaz_0_2G13910 and ATTaz_0_2G29660 and ATTaz_0_2G29860 and ATTaz_0_3G30370 and ATTaz_0_4G14310 and ATTaz_0_5G64940 and AtCg00070 and AtCg00080 and AtCg00220 and AtCg00300 and AtCg00550 and AtCg00560 and AtCg00570 and AtCg00580 and AtCg00690 and AtCg00700 | -
photosystem II | 2 H2O, water [chloroplast] + 4 H+, proton [chloroplast] + 4 Photon [chloroplast] + 2 Plastoquinone-9 [chloroplast] + 0.00847227 prot_G00279 [chloroplast] + 0.0043989 prot_G00287 [chloroplast] + 0.00585607 prot_G00307 [chloroplast] + 0.00411388 prot_G00566 [chloroplast] + 0.00354605 prot_G00567 [chloroplast] + 0.00863284 prot_G00585 [chloroplast] + 0.00334461 prot_G00915 [chloroplast] + 0.00747528 prot_G01159 [chloroplast] + 0.0106272 prot_G01304 [chloroplast] + 0.00340117 prot_G01626 [chloroplast] + 0.0118793 prot_G01643 [chloroplast] + 0.00884852 prot_G01678 [chloroplast] + 0.0266649 prot_G01705 [chloroplast] + 0.0170967 prot_G01706 [chloroplast] + 0.00342562 prot_P56779 [chloroplast] + 0.00150243 prot_P56781 [chloroplast] + 0.0025454 prot_P56782 [chloroplast] + 0.00239724 prot_P56790 [chloroplast] + 0.00163125 prot_P60129 [chloroplast] + 0.00139477 prot_P61839 [chloroplast] + 0.00161446 prot_P62095 [chloroplast] + 0.00152104 prot_P62100 [chloroplast] + 0.00138054 prot_P62109 [chloroplast] + 0.00172321 prot_P62113 [chloroplast] → O2, oxygen [chloroplast] + 4 H+, proton [thylakoidLumen] + 2 Plastoquinol-9 [chloroplast] | several | 1.10.3.9 | ATTaz_0_CG10250 and ATTaz_0_CG10360 and ATTaz_0_CG10710 and ATTaz_0_CG10990 and ATTaz_0_CG11200 and ATTaz_0_1G42060 and ATTaz_0_1G59500 and ATTaz_0_1G70150 and ATTaz_0_2G13910 and ATTaz_0_2G29660 and ATTaz_0_2G29860 and ATTaz_0_3G30370 and ATTaz_0_4G14310 and ATTaz_0_5G64940 and AtCg00070 and AtCg00080 and AtCg00220 and AtCg00300 and AtCg00550 and AtCg00560 and AtCg00570 and AtCg00580 and AtCg00690 and AtCg00700 | -
photosystem II | 2 H2O, water [chloroplast] + 4 H+, proton [chloroplast] + 4 Photon [chloroplast] + 2 Plastoquinone-9 [chloroplast] + 0.00847227 prot_G00279 [chloroplast] + 0.0043989 prot_G00287 [chloroplast] + 0.00585607 prot_G00307 [chloroplast] + 0.00411388 prot_G00566 [chloroplast] + 0.00354605 prot_G00567 [chloroplast] + 0.00863284 prot_G00585 [chloroplast] + 0.00334461 prot_G00915 [chloroplast] + 0.00747528 prot_G01159 [chloroplast] + 0.0106272 prot_G01304 [chloroplast] + 0.0170967 prot_G01589 [chloroplast] + 0.0118793 prot_G01643 [chloroplast] + 0.00884852 prot_G01678 [chloroplast] + 0.00340117 prot_G01683 [chloroplast] + 0.0266649 prot_G01705 [chloroplast] + 0.00342562 prot_P56779 [chloroplast] + 0.00150243 prot_P56781 [chloroplast] + 0.0025454 prot_P56782 [chloroplast] + 0.00239724 prot_P56790 [chloroplast] + 0.00163125 prot_P60129 [chloroplast] + 0.00139477 prot_P61839 [chloroplast] + 0.00161446 prot_P62095 [chloroplast] + 0.00152104 prot_P62100 [chloroplast] + 0.00138054 prot_P62109 [chloroplast] + 0.00172321 prot_P62113 [chloroplast] → O2, oxygen [chloroplast] + 4 H+, proton [thylakoidLumen] + 2 Plastoquinol-9 [chloroplast] | several | 1.10.3.9 | ATTaz_0_CG10250 and ATTaz_0_CG10360 and ATTaz_0_CG10700 and ATTaz_0_CG11000 and ATTaz_0_CG11200 and ATTaz_0_1G42060 and ATTaz_0_1G59500 and ATTaz_0_1G70150 and ATTaz_0_2G13910 and ATTaz_0_2G29660 and ATTaz_0_2G29860 and ATTaz_0_3G30370 and ATTaz_0_4G14310 and ATTaz_0_5G64940 and AtCg00070 and AtCg00080 and AtCg00220 and AtCg00300 and AtCg00550 and AtCg00560 and AtCg00570 and AtCg00580 and AtCg00690 and AtCg00700 | -
photosystem II | 2 H2O, water [chloroplast] + 4 H+, proton [chloroplast] + 4 Photon [chloroplast] + 2 Plastoquinone-9 [chloroplast] + 0.00847227 prot_G00279 [chloroplast] + 0.0043989 prot_G00287 [chloroplast] + 0.00585607 prot_G00307 [chloroplast] + 0.00411388 prot_G00566 [chloroplast] + 0.00354605 prot_G00567 [chloroplast] + 0.00863284 prot_G00585 [chloroplast] + 0.00334461 prot_G00915 [chloroplast] + 0.00747528 prot_G01159 [chloroplast] + 0.0106272 prot_G01304 [chloroplast] + 0.00340117 prot_G01583 [chloroplast] + 0.0170967 prot_G01597 [chloroplast] + 0.0118793 prot_G01643 [chloroplast] + 0.00884852 prot_G01678 [chloroplast] + 0.0266649 prot_G01705 [chloroplast] + 0.00342562 prot_P56779 [chloroplast] + 0.00150243 prot_P56781 [chloroplast] + 0.0025454 prot_P56782 [chloroplast] + 0.00239724 prot_P56790 [chloroplast] + 0.00163125 prot_P60129 [chloroplast] + 0.00139477 prot_P61839 [chloroplast] + 0.00161446 prot_P62095 [chloroplast] + 0.00152104 prot_P62100 [chloroplast] + 0.00138054 prot_P62109 [chloroplast] + 0.00172321 prot_P62113 [chloroplast] → O2, oxygen [chloroplast] + 4 H+, proton [thylakoidLumen] + 2 Plastoquinol-9 [chloroplast] | several | 1.10.3.9 | ATTaz_0_CG10250 and ATTaz_0_CG10360 and ATTaz_0_CG10560 and ATTaz_0_CG11080 and ATTaz_0_CG11200 and ATTaz_0_1G42060 and ATTaz_0_1G59500 and ATTaz_0_1G70150 and ATTaz_0_2G13910 and ATTaz_0_2G29660 and ATTaz_0_2G29860 and ATTaz_0_3G30370 and ATTaz_0_4G14310 and ATTaz_0_5G64940 and AtCg00070 and AtCg00080 and AtCg00220 and AtCg00300 and AtCg00550 and AtCg00560 and AtCg00570 and AtCg00580 and AtCg00690 and AtCg00700 | -
photosystem II | 2 H2O, water [chloroplast] + 4 H+, proton [chloroplast] + 4 Photon [chloroplast] + 2 Plastoquinone-9 [chloroplast] + 0.00847227 prot_G00279 [chloroplast] + 0.0043989 prot_G00287 [chloroplast] + 0.00585607 prot_G00307 [chloroplast] + 0.00411388 prot_G00566 [chloroplast] + 0.00354605 prot_G00567 [chloroplast] + 0.00863284 prot_G00585 [chloroplast] + 0.00334461 prot_G00915 [chloroplast] + 0.00721216 prot_G01119 [chloroplast] + 0.0106272 prot_G01304 [chloroplast] + 0.0170967 prot_G01589 [chloroplast] + 0.0118793 prot_G01643 [chloroplast] + 0.00884852 prot_G01678 [chloroplast] + 0.00340117 prot_G01683 [chloroplast] + 0.0266649 prot_G01705 [chloroplast] + 0.00342562 prot_P56779 [chloroplast] + 0.00150243 prot_P56781 [chloroplast] + 0.0025454 prot_P56782 [chloroplast] + 0.00239724 prot_P56790 [chloroplast] + 0.00163125 prot_P60129 [chloroplast] + 0.00139477 prot_P61839 [chloroplast] + 0.00161446 prot_P62095 [chloroplast] + 0.00152104 prot_P62100 [chloroplast] + 0.00138054 prot_P62109 [chloroplast] + 0.00172321 prot_P62113 [chloroplast] → O2, oxygen [chloroplast] + 4 H+, proton [thylakoidLumen] + 2 Plastoquinol-9 [chloroplast] | several | 1.10.3.9 | ATTaz_0_CG10250 and ATTaz_0_CG10360 and ATTaz_0_CG10700 and ATTaz_0_CG11000 and ATTaz_0_CG11200 and ATTaz_0_1G42060 and ATTaz_0_1G59500 and ATTaz_0_1G70150 and ATTaz_0_2G13910 and ATTaz_0_2G29660 and ATTaz_0_2G29860 and ATTaz_0_3G30370 and ATTaz_0_4G28460 and ATTaz_0_5G64940 and AtCg00070 and AtCg00080 and AtCg00220 and AtCg00300 and AtCg00550 and AtCg00560 and AtCg00570 and AtCg00580 and AtCg00690 and AtCg00700 | -
photosystem II | 2 H2O, water [chloroplast] + 4 H+, proton [chloroplast] + 4 Photon [chloroplast] + 2 Plastoquinone-9 [chloroplast] + 0.00847227 prot_G00279 [chloroplast] + 0.0043989 prot_G00287 [chloroplast] + 0.00585607 prot_G00307 [chloroplast] + 0.00411388 prot_G00566 [chloroplast] + 0.00354605 prot_G00567 [chloroplast] + 0.00863284 prot_G00585 [chloroplast] + 0.00334461 prot_G00915 [chloroplast] + 0.00747528 prot_G01159 [chloroplast] + 0.0106272 prot_G01304 [chloroplast] + 0.0170967 prot_G01604 [chloroplast] + 0.00340117 prot_G01626 [chloroplast] + 0.0118793 prot_G01643 [chloroplast] + 0.0266649 prot_G01705 [chloroplast] + 0.0114665 prot_G01724 [chloroplast] + 0.00342562 prot_P56779 [chloroplast] + 0.00150243 prot_P56781 [chloroplast] + 0.0025454 prot_P56782 [chloroplast] + 0.00239724 prot_P56790 [chloroplast] + 0.00163125 prot_P60129 [chloroplast] + 0.00139477 prot_P61839 [chloroplast] + 0.00161446 prot_P62095 [chloroplast] + 0.00152104 prot_P62100 [chloroplast] + 0.00138054 prot_P62109 [chloroplast] + 0.00172321 prot_P62113 [chloroplast] → O2, oxygen [chloroplast] + 4 H+, proton [thylakoidLumen] + 2 Plastoquinol-9 [chloroplast] | several | 1.10.3.9 | ATTaz_0_CG10310 and ATTaz_0_CG10360 and ATTaz_0_CG10710 and ATTaz_0_CG10850 and ATTaz_0_CG11200 and ATTaz_0_1G42060 and ATTaz_0_1G59500 and ATTaz_0_1G70150 and ATTaz_0_2G13910 and ATTaz_0_2G29660 and ATTaz_0_2G29860 and ATTaz_0_3G30370 and ATTaz_0_4G14310 and ATTaz_0_5G64940 and AtCg00070 and AtCg00080 and AtCg00220 and AtCg00300 and AtCg00550 and AtCg00560 and AtCg00570 and AtCg00580 and AtCg00690 and AtCg00700 | -
photosystem II | 2 H2O, water [chloroplast] + 4 H+, proton [chloroplast] + 4 Photon [chloroplast] + 2 Plastoquinone-9 [chloroplast] + 0.00847227 prot_G00279 [chloroplast] + 0.0043989 prot_G00287 [chloroplast] + 0.00585607 prot_G00307 [chloroplast] + 0.00411388 prot_G00566 [chloroplast] + 0.00354605 prot_G00567 [chloroplast] + 0.00863284 prot_G00585 [chloroplast] + 0.00334461 prot_G00915 [chloroplast] + 0.00747528 prot_G01159 [chloroplast] + 0.0106272 prot_G01304 [chloroplast] + 0.0170967 prot_G01589 [chloroplast] + 0.0118793 prot_G01643 [chloroplast] + 0.00340117 prot_G01676 [chloroplast] + 0.0266649 prot_G01705 [chloroplast] + 0.0114665 prot_G01724 [chloroplast] + 0.00342562 prot_P56779 [chloroplast] + 0.00150243 prot_P56781 [chloroplast] + 0.0025454 prot_P56782 [chloroplast] + 0.00239724 prot_P56790 [chloroplast] + 0.00163125 prot_P60129 [chloroplast] + 0.00139477 prot_P61839 [chloroplast] + 0.00161446 prot_P62095 [chloroplast] + 0.00152104 prot_P62100 [chloroplast] + 0.00138054 prot_P62109 [chloroplast] + 0.00172321 prot_P62113 [chloroplast] → O2, oxygen [chloroplast] + 4 H+, proton [thylakoidLumen] + 2 Plastoquinol-9 [chloroplast] | several | 1.10.3.9 | ATTaz_0_CG10310 and ATTaz_0_CG10360 and ATTaz_0_CG10700 and ATTaz_0_CG10860 and ATTaz_0_CG11200 and ATTaz_0_1G42060 and ATTaz_0_1G59500 and ATTaz_0_1G70150 and ATTaz_0_2G13910 and ATTaz_0_2G29660 and ATTaz_0_2G29860 and ATTaz_0_3G30370 and ATTaz_0_4G14310 and ATTaz_0_5G64940 and AtCg00070 and AtCg00080 and AtCg00220 and AtCg00300 and AtCg00550 and AtCg00560 and AtCg00570 and AtCg00580 and AtCg00690 and AtCg00700 | -
photosystem II | 2 H2O, water [chloroplast] + 4 H+, proton [chloroplast] + 4 Photon [chloroplast] + 2 Plastoquinone-9 [chloroplast] + 0.00847227 prot_G00279 [chloroplast] + 0.0043989 prot_G00287 [chloroplast] + 0.00585607 prot_G00307 [chloroplast] + 0.00411388 prot_G00566 [chloroplast] + 0.00354605 prot_G00567 [chloroplast] + 0.00863284 prot_G00585 [chloroplast] + 0.00334461 prot_G00915 [chloroplast] + 0.00747528 prot_G01159 [chloroplast] + 0.0106272 prot_G01304 [chloroplast] + 0.00340117 prot_G01624 [chloroplast] + 0.0118793 prot_G01643 [chloroplast] + 0.0266649 prot_G01705 [chloroplast] + 0.0170967 prot_G01706 [chloroplast] + 0.0114665 prot_G01724 [chloroplast] + 0.00342562 prot_P56779 [chloroplast] + 0.00150243 prot_P56781 [chloroplast] + 0.0025454 prot_P56782 [chloroplast] + 0.00239724 prot_P56790 [chloroplast] + 0.00163125 prot_P60129 [chloroplast] + 0.00139477 prot_P61839 [chloroplast] + 0.00161446 prot_P62095 [chloroplast] + 0.00152104 prot_P62100 [chloroplast] + 0.00138054 prot_P62109 [chloroplast] + 0.00172321 prot_P62113 [chloroplast] → O2, oxygen [chloroplast] + 4 H+, proton [thylakoidLumen] + 2 Plastoquinol-9 [chloroplast] | several | 1.10.3.9 | ATTaz_0_CG10310 and ATTaz_0_CG10360 and ATTaz_0_CG10570 and ATTaz_0_CG10990 and ATTaz_0_CG11200 and ATTaz_0_1G42060 and ATTaz_0_1G59500 and ATTaz_0_1G70150 and ATTaz_0_2G13910 and ATTaz_0_2G29660 and ATTaz_0_2G29860 and ATTaz_0_3G30370 and ATTaz_0_4G14310 and ATTaz_0_5G64940 and AtCg00070 and AtCg00080 and AtCg00220 and AtCg00300 and AtCg00550 and AtCg00560 and AtCg00570 and AtCg00580 and AtCg00690 and AtCg00700 | -
photosystem II | 2 H2O, water [chloroplast] + 4 H+, proton [chloroplast] + 4 Photon [chloroplast] + 2 Plastoquinone-9 [chloroplast] + 0.00847227 prot_G00279 [chloroplast] + 0.0043989 prot_G00287 [chloroplast] + 0.00585607 prot_G00307 [chloroplast] + 0.00411388 prot_G00566 [chloroplast] + 0.00354605 prot_G00567 [chloroplast] + 0.00863284 prot_G00585 [chloroplast] + 0.00334461 prot_G00915 [chloroplast] + 0.00747528 prot_G01159 [chloroplast] + 0.0106272 prot_G01304 [chloroplast] + 0.0170967 prot_G01597 [chloroplast] + 0.0118793 prot_G01643 [chloroplast] + 0.00340117 prot_G01683 [chloroplast] + 0.0266649 prot_G01705 [chloroplast] + 0.0114665 prot_G01724 [chloroplast] + 0.00342562 prot_P56779 [chloroplast] + 0.00150243 prot_P56781 [chloroplast] + 0.0025454 prot_P56782 [chloroplast] + 0.00239724 prot_P56790 [chloroplast] + 0.00163125 prot_P60129 [chloroplast] + 0.00139477 prot_P61839 [chloroplast] + 0.00161446 prot_P62095 [chloroplast] + 0.00152104 prot_P62100 [chloroplast] + 0.00138054 prot_P62109 [chloroplast] + 0.00172321 prot_P62113 [chloroplast] → O2, oxygen [chloroplast] + 4 H+, proton [thylakoidLumen] + 2 Plastoquinol-9 [chloroplast] | several | 1.10.3.9 | ATTaz_0_CG10310 and ATTaz_0_CG10360 and ATTaz_0_CG10560 and ATTaz_0_CG11000 and ATTaz_0_CG11200 and ATTaz_0_1G42060 and ATTaz_0_1G59500 and ATTaz_0_1G70150 and ATTaz_0_2G13910 and ATTaz_0_2G29660 and ATTaz_0_2G29860 and ATTaz_0_3G30370 and ATTaz_0_4G14310 and ATTaz_0_5G64940 and AtCg00070 and AtCg00080 and AtCg00220 and AtCg00300 and AtCg00550 and AtCg00560 and AtCg00570 and AtCg00580 and AtCg00690 and AtCg00700 | -